A KEGG organism pathway
Organism: Halopseudomonas aestusnigri (Prokaryotes > Bacteria > other Gammaproteobacteria > Halopseudomonas) (part 1 of 8)
Projected from a reference pathway through KEGG orthologs, so not all of it need apply to this organism.

Reaction sequence 1:
Step 1: Acetyl-[acyl-carrier protein] + Malonyl-[acyl-carrier protein] <=> Acetoacetyl-[acp]. Acetyl-[acyl-carrier protein] + Malonyl-[acyl-carrier protein] <=> Acetoacetyl-[acp] + CO2 + Acyl-carrier protein (R04355, EC 2.3.1.179, 2.3.1.41). Catalysed by 3-oxoacyl-[acyl-carrier-protein] synthase I: fabB (LO767_05820); 3-oxoacyl-[acyl-carrier-protein] synthase II: fabF (LO767_05470).
Step 2: Acetoacetyl-[acp] <=> (3R)-3-Hydroxybutanoyl-[acyl-carrier protein]. (3R)-3-Hydroxybutanoyl-[acyl-carrier protein] + NADP+ <=> Acetoacetyl-[acp] + NADPH + H+ (R04533, EC 1.1.1.100). Catalysed by 3-oxoacyl-[acyl-carrier protein] reductase: LO767_03595, fabG (LO767_05460), LO767_06905, LO767_08855, LO767_17995.
Step 3: (3R)-3-Hydroxybutanoyl-[acyl-carrier protein] <=> But-2-enoyl-[acyl-carrier protein]. (3R)-3-Hydroxybutanoyl-[acyl-carrier protein] <=> But-2-enoyl-[acyl-carrier protein] + H2O (R04428, EC 4.2.1.59). Catalysed by 3-hydroxyacyl-[acyl-carrier protein] dehydratase / trans-2-decenoyl-[acyl-carrier protein] isomerase: fabA (LO767_05825); 3-hydroxyacyl-[acyl-carrier-protein] dehydratase: fabZ (LO767_11815).
Step 4: But-2-enoyl-[acyl-carrier protein] <=> Butyryl-[acp]. Butyryl-[acp] + NAD+ <=> But-2-enoyl-[acyl-carrier protein] + NADH + H+ (R04429, EC 1.3.1.9). Catalysed by enoyl-[acyl-carrier protein] reductase I: fabI (LO767_05040). Alternatively: Butyryl-[acp] + NADP+ <=> But-2-enoyl-[acyl-carrier protein] + NADPH + H+ (R04430, EC 1.3.1.10). Catalysed by enoyl-[acyl-carrier protein] reductase I: fabI.
Step 5: Butyryl-[acp] + Malonyl-[acyl-carrier protein] <=> 3-Oxohexanoyl-[acp]. Butyryl-[acp] + Malonyl-[acyl-carrier protein] <=> 3-Oxohexanoyl-[acp] + CO2 + Acyl-carrier protein (R04952, EC 2.3.1.179, 2.3.1.41). Catalysed by 3-oxoacyl-[acyl-carrier-protein] synthase I: fabB; 3-oxoacyl-[acyl-carrier-protein] synthase II: fabF.
Step 6: 3-Oxohexanoyl-[acp] <=> (3R)-3-Hydroxyhexanoyl-[acyl-carrier protein]. (3R)-3-Hydroxyhexanoyl-[acyl-carrier protein] + NADP+ <=> 3-Oxohexanoyl-[acp] + NADPH + H+ (R04953, EC 1.1.1.100). Catalysed by 3-oxoacyl-[acyl-carrier protein] reductase: LO767_03595, fabG, LO767_06905, LO767_08855, LO767_17995.
Step 7: (3R)-3-Hydroxyhexanoyl-[acyl-carrier protein] <=> trans-Hex-2-enoyl-[acp]. (3R)-3-Hydroxyhexanoyl-[acyl-carrier protein] <=> trans-Hex-2-enoyl-[acp] + H2O (R04954, EC 4.2.1.59). Catalysed by 3-hydroxyacyl-[acyl-carrier protein] dehydratase / trans-2-decenoyl-[acyl-carrier protein] isomerase: fabA; 3-hydroxyacyl-[acyl-carrier-protein] dehydratase: fabZ.
Step 8: trans-Hex-2-enoyl-[acp] <=> Hexanoyl-[acp]. Hexanoyl-[acp] + NAD+ <=> trans-Hex-2-enoyl-[acp] + NADH + H+ (R04955, EC 1.3.1.9). Catalysed by enoyl-[acyl-carrier protein] reductase I: fabI. Alternatively: Hexanoyl-[acp] + NADP+ <=> trans-Hex-2-enoyl-[acp] + NADPH + H+ (R04956, EC 1.3.1.10). Catalysed by enoyl-[acyl-carrier protein] reductase I: fabI.
Step 9: Hexanoyl-[acp] + Malonyl-[acyl-carrier protein] <=> 3-Oxooctanoyl-[acp]. Hexanoyl-[acp] + Malonyl-[acyl-carrier protein] <=> 3-Oxooctanoyl-[acp] + CO2 + Acyl-carrier protein (R04957, EC 2.3.1.179, 2.3.1.41). Catalysed by 3-oxoacyl-[acyl-carrier-protein] synthase I: fabB; 3-oxoacyl-[acyl-carrier-protein] synthase II: fabF.
Step 10: 3-Oxooctanoyl-[acp] <=> (3R)-3-Hydroxyoctanoyl-[acyl-carrier protein]. (3R)-3-Hydroxyoctanoyl-[acyl-carrier protein] + NADP+ <=> 3-Oxooctanoyl-[acp] + NADPH + H+ (R04536, EC 1.1.1.100). Catalysed by 3-oxoacyl-[acyl-carrier protein] reductase: LO767_03595, fabG, LO767_06905, LO767_08855, LO767_17995.
Step 11: (3R)-3-Hydroxyoctanoyl-[acyl-carrier protein] <=> trans-Oct-2-enoyl-[acp]. (3R)-3-Hydroxyoctanoyl-[acyl-carrier protein] <=> trans-Oct-2-enoyl-[acp] + H2O (R04537, EC 4.2.1.59). Catalysed by 3-hydroxyacyl-[acyl-carrier protein] dehydratase / trans-2-decenoyl-[acyl-carrier protein] isomerase: fabA; 3-hydroxyacyl-[acyl-carrier-protein] dehydratase: fabZ.
Step 12: trans-Oct-2-enoyl-[acp] <=> Octanoyl-[acp]. Octanoyl-[acp] + NAD+ <=> trans-Oct-2-enoyl-[acp] + NADH + H+ (R04958, EC 1.3.1.9). Catalysed by enoyl-[acyl-carrier protein] reductase I: fabI. Alternatively: Octanoyl-[acp] + NADP+ <=> trans-Oct-2-enoyl-[acp] + NADPH + H+ (R04959, EC 1.3.1.10). Catalysed by enoyl-[acyl-carrier protein] reductase I: fabI.
Step 13: Octanoyl-[acp] + Malonyl-[acyl-carrier protein] <=> 3-Oxodecanoyl-[acp]. Octanoyl-[acp] + Malonyl-[acyl-carrier protein] <=> 3-Oxodecanoyl-[acp] + CO2 + Acyl-carrier protein (R04960, EC 2.3.1.179, 2.3.1.41). Catalysed by 3-oxoacyl-[acyl-carrier-protein] synthase I: fabB; 3-oxoacyl-[acyl-carrier-protein] synthase II: fabF.
Step 14: 3-Oxodecanoyl-[acp] <=> (3R)-3-Hydroxydecanoyl-[acyl-carrier protein]. (3R)-3-Hydroxydecanoyl-[acyl-carrier protein] + NADP+ <=> 3-Oxodecanoyl-[acp] + NADPH (R04534, EC 1.1.1.100). Catalysed by 3-oxoacyl-[acyl-carrier protein] reductase: LO767_03595, fabG, LO767_06905, LO767_08855, LO767_17995.
Step 15: (3R)-3-Hydroxydecanoyl-[acyl-carrier protein] <=> trans-Dec-2-enoyl-[acp]. (3R)-3-Hydroxydecanoyl-[acyl-carrier protein] <=> trans-Dec-2-enoyl-[acp] + H2O (R04535, EC 4.2.1.59). Catalysed by 3-hydroxyacyl-[acyl-carrier protein] dehydratase / trans-2-decenoyl-[acyl-carrier protein] isomerase: fabA; 3-hydroxyacyl-[acyl-carrier-protein] dehydratase: fabZ.
Step 16: trans-Dec-2-enoyl-[acp] <=> Decanoyl-[acp]. Decanoyl-[acp] + NAD+ <=> trans-Dec-2-enoyl-[acp] + NADH + H+ (R04961, EC 1.3.1.9). Catalysed by enoyl-[acyl-carrier protein] reductase I: fabI. Alternatively: Decanoyl-[acp] + NADP+ <=> trans-Dec-2-enoyl-[acp] + NADPH + H+ (R04962, EC 1.3.1.10). Catalysed by enoyl-[acyl-carrier protein] reductase I: fabI.
Step 17: Decanoyl-[acp] + Malonyl-[acyl-carrier protein] <=> 3-Oxododecanoyl-[acp]. Decanoyl-[acp] + Malonyl-[acyl-carrier protein] <=> 3-Oxododecanoyl-[acp] + CO2 + Acyl-carrier protein (R04963, EC 2.3.1.179, 2.3.1.41). Catalysed by 3-oxoacyl-[acyl-carrier-protein] synthase I: fabB; 3-oxoacyl-[acyl-carrier-protein] synthase II: fabF.
Step 18: 3-Oxododecanoyl-[acp] <=> (3R)-3-Hydroxydodecanoyl-[acyl-carrier protein]. (3R)-3-Hydroxydodecanoyl-[acyl-carrier protein] + NADP+ <=> 3-Oxododecanoyl-[acp] + NADPH + H+ (R04964, EC 1.1.1.100). Catalysed by 3-oxoacyl-[acyl-carrier protein] reductase: LO767_03595, fabG, LO767_06905, LO767_08855, LO767_17995.
Step 19: (3R)-3-Hydroxydodecanoyl-[acyl-carrier protein] <=> trans-Dodec-2-enoyl-[acp]. (3R)-3-Hydroxydodecanoyl-[acyl-carrier protein] <=> trans-Dodec-2-enoyl-[acp] + H2O (R04965, EC 4.2.1.59). Catalysed by 3-hydroxyacyl-[acyl-carrier protein] dehydratase / trans-2-decenoyl-[acyl-carrier protein] isomerase: fabA; 3-hydroxyacyl-[acyl-carrier-protein] dehydratase: fabZ.
Step 20: trans-Dodec-2-enoyl-[acp] <=> Dodecanoyl-[acyl-carrier protein]. Dodecanoyl-[acyl-carrier protein] + NAD+ <=> trans-Dodec-2-enoyl-[acp] + NADH + H+ (R04724, EC 1.3.1.9). Catalysed by enoyl-[acyl-carrier protein] reductase I: fabI. Alternatively: Dodecanoyl-[acyl-carrier protein] + NADP+ <=> trans-Dodec-2-enoyl-[acp] + NADPH + H+ (R04725, EC 1.3.1.10). Catalysed by enoyl-[acyl-carrier protein] reductase I: fabI.
Step 21: Dodecanoyl-[acyl-carrier protein] + Malonyl-[acyl-carrier protein] <=> 3-Oxotetradecanoyl-[acp]. Dodecanoyl-[acyl-carrier protein] + Malonyl-[acyl-carrier protein] <=> 3-Oxotetradecanoyl-[acp] + CO2 + Acyl-carrier protein (R04726, EC 2.3.1.179, 2.3.1.41). Catalysed by 3-oxoacyl-[acyl-carrier-protein] synthase I: fabB; 3-oxoacyl-[acyl-carrier-protein] synthase II: fabF.
Step 22: 3-Oxotetradecanoyl-[acp] <=> (3R)-3-Hydroxytetradecanoyl-[acyl-carrier protein]. (3R)-3-Hydroxytetradecanoyl-[acyl-carrier protein] + NADP+ <=> 3-Oxotetradecanoyl-[acp] + NADPH + H+ (R04566, EC 1.1.1.100). Catalysed by 3-oxoacyl-[acyl-carrier protein] reductase: LO767_03595, fabG, LO767_06905, LO767_08855, LO767_17995.
Step 23: (3R)-3-Hydroxytetradecanoyl-[acyl-carrier protein] <=> trans-Tetradec-2-enoyl-[acp]. (3R)-3-Hydroxytetradecanoyl-[acyl-carrier protein] <=> trans-Tetradec-2-enoyl-[acp] + H2O (R04568, EC 4.2.1.59). Catalysed by 3-hydroxyacyl-[acyl-carrier protein] dehydratase / trans-2-decenoyl-[acyl-carrier protein] isomerase: fabA; 3-hydroxyacyl-[acyl-carrier-protein] dehydratase: fabZ.
Step 24: trans-Tetradec-2-enoyl-[acp] <=> Tetradecanoyl-[acp]. Tetradecanoyl-[acp] + NAD+ <=> trans-Tetradec-2-enoyl-[acp] + NADH + H+ (R04966, EC 1.3.1.9). Catalysed by enoyl-[acyl-carrier protein] reductase I: fabI. Alternatively: Tetradecanoyl-[acp] + NADP+ <=> trans-Tetradec-2-enoyl-[acp] + NADPH + H+ (R04967, EC 1.3.1.10). Catalysed by enoyl-[acyl-carrier protein] reductase I: fabI.
Step 25: Tetradecanoyl-[acp] + Malonyl-[acyl-carrier protein] <=> 3-Oxohexadecanoyl-[acp]. Tetradecanoyl-[acp] + Malonyl-[acyl-carrier protein] <=> 3-Oxohexadecanoyl-[acp] + CO2 + Acyl-carrier protein (R04968, EC 2.3.1.179, 2.3.1.41). Catalysed by 3-oxoacyl-[acyl-carrier-protein] synthase I: fabB; 3-oxoacyl-[acyl-carrier-protein] synthase II: fabF.
Step 26: 3-Oxohexadecanoyl-[acp] <=> (3R)-3-Hydroxypalmitoyl-[acyl-carrier protein]. (3R)-3-Hydroxypalmitoyl-[acyl-carrier protein] + NADP+ <=> 3-Oxohexadecanoyl-[acp] + NADPH + H+ (R04543, EC 1.1.1.100). Catalysed by 3-oxoacyl-[acyl-carrier protein] reductase: LO767_03595, fabG, LO767_06905, LO767_08855, LO767_17995.
Step 27: (3R)-3-Hydroxypalmitoyl-[acyl-carrier protein] <=> trans-Hexadec-2-enoyl-[acp]. (3R)-3-Hydroxypalmitoyl-[acyl-carrier protein] <=> trans-Hexadec-2-enoyl-[acp] + H2O (R04544, EC 4.2.1.59). Catalysed by 3-hydroxyacyl-[acyl-carrier protein] dehydratase / trans-2-decenoyl-[acyl-carrier protein] isomerase: fabA; 3-hydroxyacyl-[acyl-carrier-protein] dehydratase: fabZ.
Step 28: trans-Hexadec-2-enoyl-[acp] <=> Hexadecanoyl-[acp]. Hexadecanoyl-[acp] + NAD+ <=> trans-Hexadec-2-enoyl-[acp] + NADH + H+ (R04969, EC 1.3.1.9). Catalysed by enoyl-[acyl-carrier protein] reductase I: fabI. Alternatively: Hexadecanoyl-[acp] + NADP+ <=> trans-Hexadec-2-enoyl-[acp] + NADPH + H+ (R04970, EC 1.3.1.10). Catalysed by enoyl-[acyl-carrier protein] reductase I: fabI.

Reaction sequence 2:
Step 1: Palmitoyl-CoA <=> trans-Hexadec-2-enoyl-CoA. Palmitoyl-CoA + FAD <=> trans-Hexadec-2-enoyl-CoA + FADH2 (R01279, EC 1.3.8.7, 1.3.99.-). Catalysed by acyl-CoA dehydrogenase: LO767_07265, LO767_10075, LO767_16365; acyl-CoA dehydrogenase: LO767_08975.
Step 2: trans-Hexadec-2-enoyl-CoA <=> (S)-3-Hydroxyhexadecanoyl-CoA. (S)-3-Hydroxyhexadecanoyl-CoA <=> trans-Hexadec-2-enoyl-CoA + H2O (R04738, EC 4.2.1.17). Catalysed by 3-hydroxyacyl-CoA dehydrogenase / enoyl-CoA hydratase / 3-hydroxybutyryl-CoA epimerase: LO767_13400; 3-hydroxyacyl-CoA dehydrogenase / enoyl-CoA hydratase / 3-hydroxybutyryl-CoA epimerase / enoyl-CoA isomerase: fadB (LO767_05210).
Step 3: (S)-3-Hydroxyhexadecanoyl-CoA <=> 3-Oxopalmitoyl-CoA. (S)-3-Hydroxyhexadecanoyl-CoA + NAD+ <=> 3-Oxopalmitoyl-CoA + NADH + H+ (R04737, EC 1.1.1.35). Catalysed by 3-hydroxyacyl-CoA dehydrogenase / enoyl-CoA hydratase / 3-hydroxybutyryl-CoA epimerase: LO767_13400; 3-hydroxyacyl-CoA dehydrogenase / enoyl-CoA hydratase / 3-hydroxybutyryl-CoA epimerase / enoyl-CoA isomerase: fadB; 3-hydroxyacyl-CoA dehydrogenase: LO767_15670.
Step 4: 3-Oxopalmitoyl-CoA <=> Tetradecanoyl-CoA + Acetyl-CoA. Tetradecanoyl-CoA + Acetyl-CoA <=> CoA + 3-Oxopalmitoyl-CoA (R03991, EC 2.3.1.16). Catalysed by acetyl-CoA acyltransferase: LO767_10125, LO767_04440, fadA (LO767_05215), LO767_17225.
Step 5: Tetradecanoyl-CoA <=> trans-Tetradec-2-enoyl-CoA. Tetradecanoyl-CoA + FAD <=> trans-Tetradec-2-enoyl-CoA + FADH2 (R03990, EC 1.3.8.7, 1.3.99.-). Catalysed by acyl-CoA dehydrogenase: LO767_07265, LO767_10075, LO767_16365; acyl-CoA dehydrogenase: LO767_08975.
Step 6: trans-Tetradec-2-enoyl-CoA <=> (S)-3-Hydroxytetradecanoyl-CoA. (S)-3-Hydroxytetradecanoyl-CoA <=> trans-Tetradec-2-enoyl-CoA + H2O (R04740, EC 4.2.1.17). Catalysed by 3-hydroxyacyl-CoA dehydrogenase / enoyl-CoA hydratase / 3-hydroxybutyryl-CoA epimerase: LO767_13400; 3-hydroxyacyl-CoA dehydrogenase / enoyl-CoA hydratase / 3-hydroxybutyryl-CoA epimerase / enoyl-CoA isomerase: fadB.
Step 7: (S)-3-Hydroxytetradecanoyl-CoA <=> 3-Oxotetradecanoyl-CoA. (S)-3-Hydroxytetradecanoyl-CoA + NAD+ <=> 3-Oxotetradecanoyl-CoA + NADH (R04739, EC 1.1.1.35). Catalysed by 3-hydroxyacyl-CoA dehydrogenase / enoyl-CoA hydratase / 3-hydroxybutyryl-CoA epimerase: LO767_13400; 3-hydroxyacyl-CoA dehydrogenase / enoyl-CoA hydratase / 3-hydroxybutyryl-CoA epimerase / enoyl-CoA isomerase: fadB; 3-hydroxyacyl-CoA dehydrogenase: LO767_15670.
Step 8: 3-Oxotetradecanoyl-CoA <=> Lauroyl-CoA + Acetyl-CoA. Lauroyl-CoA + Acetyl-CoA <=> CoA + 3-Oxotetradecanoyl-CoA (R03858, EC 2.3.1.16). Catalysed by acetyl-CoA acyltransferase: LO767_10125, LO767_04440, fadA, LO767_17225.
Step 9: Lauroyl-CoA <=> 2-trans-Dodecenoyl-CoA. Lauroyl-CoA + FAD <=> 2-trans-Dodecenoyl-CoA + FADH2 (R03857, EC 1.3.8.7, 1.3.99.-). Catalysed by acyl-CoA dehydrogenase: LO767_07265, LO767_10075, LO767_16365; acyl-CoA dehydrogenase: LO767_08975.
Step 10: 2-trans-Dodecenoyl-CoA <=> (S)-3-Hydroxydodecanoyl-CoA. (S)-3-Hydroxydodecanoyl-CoA <=> 2-trans-Dodecenoyl-CoA + H2O (R04170, EC 4.2.1.17). Catalysed by 3-hydroxyacyl-CoA dehydrogenase / enoyl-CoA hydratase / 3-hydroxybutyryl-CoA epimerase: LO767_13400; 3-hydroxyacyl-CoA dehydrogenase / enoyl-CoA hydratase / 3-hydroxybutyryl-CoA epimerase / enoyl-CoA isomerase: fadB.
Step 11: (S)-3-Hydroxydodecanoyl-CoA <=> 3-Oxododecanoyl-CoA. (S)-3-Hydroxydodecanoyl-CoA + NAD+ <=> 3-Oxododecanoyl-CoA + NADH + H+ (R04741, EC 1.1.1.35). Catalysed by 3-hydroxyacyl-CoA dehydrogenase / enoyl-CoA hydratase / 3-hydroxybutyryl-CoA epimerase: LO767_13400; 3-hydroxyacyl-CoA dehydrogenase / enoyl-CoA hydratase / 3-hydroxybutyryl-CoA epimerase / enoyl-CoA isomerase: fadB; 3-hydroxyacyl-CoA dehydrogenase: LO767_15670.
Step 12: 3-Oxododecanoyl-CoA <=> Decanoyl-CoA + Acetyl-CoA. Decanoyl-CoA + Acetyl-CoA <=> CoA + 3-Oxododecanoyl-CoA (R04742, EC 2.3.1.16). Catalysed by acetyl-CoA acyltransferase: LO767_10125, LO767_04440, fadA, LO767_17225.
Step 13: Decanoyl-CoA <=> trans-Dec-2-enoyl-CoA. Decanoyl-CoA + FAD <=> trans-Dec-2-enoyl-CoA + FADH2 (R04754, EC 1.3.8.7, 1.3.99.-). Catalysed by acyl-CoA dehydrogenase: LO767_07265, LO767_10075, LO767_16365; acyl-CoA dehydrogenase: LO767_08975.
Step 14: trans-Dec-2-enoyl-CoA <=> (S)-Hydroxydecanoyl-CoA. (S)-Hydroxydecanoyl-CoA <=> trans-Dec-2-enoyl-CoA + H2O (R04744, EC 4.2.1.17). Catalysed by 3-hydroxyacyl-CoA dehydrogenase / enoyl-CoA hydratase / 3-hydroxybutyryl-CoA epimerase: LO767_13400; 3-hydroxyacyl-CoA dehydrogenase / enoyl-CoA hydratase / 3-hydroxybutyryl-CoA epimerase / enoyl-CoA isomerase: fadB.
Step 15: (S)-Hydroxydecanoyl-CoA <=> 3-Oxodecanoyl-CoA. (S)-Hydroxydecanoyl-CoA + NAD+ <=> 3-Oxodecanoyl-CoA + NADH + H+ (R04743, EC 1.1.1.35). Catalysed by 3-hydroxyacyl-CoA dehydrogenase: LO767_15670.
Step 16: 3-Oxodecanoyl-CoA <=> Octanoyl-CoA + Acetyl-CoA. Octanoyl-CoA + Acetyl-CoA <=> CoA + 3-Oxodecanoyl-CoA (R03778, EC 2.3.1.16). Catalysed by acetyl-CoA acyltransferase: LO767_10125, LO767_04440, fadA, LO767_17225.
Step 17: Octanoyl-CoA <=> trans-Oct-2-enoyl-CoA. Octanoyl-CoA + FAD <=> trans-Oct-2-enoyl-CoA + FADH2 (R03777, EC 1.3.8.7, 1.3.99.-). Catalysed by acyl-CoA dehydrogenase: LO767_07265, LO767_10075, LO767_16365; acyl-CoA dehydrogenase: LO767_08975.
Step 18: trans-Oct-2-enoyl-CoA <=> (S)-3-Hydroxyoctanoyl-CoA. (S)-3-Hydroxyoctanoyl-CoA <=> trans-Oct-2-enoyl-CoA + H2O (R04746, EC 4.2.1.17). Catalysed by 3-hydroxyacyl-CoA dehydrogenase / enoyl-CoA hydratase / 3-hydroxybutyryl-CoA epimerase: LO767_13400; 3-hydroxyacyl-CoA dehydrogenase / enoyl-CoA hydratase / 3-hydroxybutyryl-CoA epimerase / enoyl-CoA isomerase: fadB.
Step 19: (S)-3-Hydroxyoctanoyl-CoA <=> 3-Oxooctanoyl-CoA. (S)-3-Hydroxyoctanoyl-CoA + NAD+ <=> 3-Oxooctanoyl-CoA + NADH + H+ (R04745, EC 1.1.1.35). Catalysed by 3-hydroxyacyl-CoA dehydrogenase / enoyl-CoA hydratase / 3-hydroxybutyryl-CoA epimerase: LO767_13400; 3-hydroxyacyl-CoA dehydrogenase / enoyl-CoA hydratase / 3-hydroxybutyryl-CoA epimerase / enoyl-CoA isomerase: fadB; 3-hydroxyacyl-CoA dehydrogenase: LO767_15670.
Step 20: 3-Oxooctanoyl-CoA <=> Hexanoyl-CoA + Acetyl-CoA. Hexanoyl-CoA + Acetyl-CoA <=> CoA + 3-Oxooctanoyl-CoA (R04747, EC 2.3.1.16). Catalysed by acetyl-CoA acyltransferase: LO767_10125, LO767_04440, fadA, LO767_17225.
Step 21: Hexanoyl-CoA <=> trans-Hex-2-enoyl-CoA. Hexanoyl-CoA + FAD <=> trans-Hex-2-enoyl-CoA + FADH2 (R04751, EC 1.3.8.7, 1.3.99.-). Catalysed by acyl-CoA dehydrogenase: LO767_07265, LO767_10075, LO767_16365; acyl-CoA dehydrogenase: LO767_08975.
Step 22: trans-Hex-2-enoyl-CoA <=> (S)-Hydroxyhexanoyl-CoA. (S)-Hydroxyhexanoyl-CoA <=> trans-Hex-2-enoyl-CoA + H2O (R04749, EC 4.2.1.17). Catalysed by 3-hydroxyacyl-CoA dehydrogenase / enoyl-CoA hydratase / 3-hydroxybutyryl-CoA epimerase: LO767_13400; 3-hydroxyacyl-CoA dehydrogenase / enoyl-CoA hydratase / 3-hydroxybutyryl-CoA epimerase / enoyl-CoA isomerase: fadB.
Step 23: (S)-Hydroxyhexanoyl-CoA <=> 3-Oxohexanoyl-CoA. (S)-Hydroxyhexanoyl-CoA + NAD+ <=> 3-Oxohexanoyl-CoA + NADH + H+ (R04748, EC 1.1.1.35). Catalysed by 3-hydroxyacyl-CoA dehydrogenase / enoyl-CoA hydratase / 3-hydroxybutyryl-CoA epimerase: LO767_13400; 3-hydroxyacyl-CoA dehydrogenase / enoyl-CoA hydratase / 3-hydroxybutyryl-CoA epimerase / enoyl-CoA isomerase: fadB; 3-hydroxyacyl-CoA dehydrogenase: LO767_15670.
Step 24: 3-Oxohexanoyl-CoA <=> Butanoyl-CoA + Acetyl-CoA. Acetyl-CoA + Butanoyl-CoA <=> CoA + 3-Oxohexanoyl-CoA (R01177, EC 2.3.1.16, 2.3.1.9). Catalysed by acetyl-CoA C-acetyltransferase: LO767_02015, LO767_10125, LO767_13390, LO767_13395; acetyl-CoA acyltransferase: LO767_10125, LO767_04440, fadA, LO767_17225.
Step 25: Butanoyl-CoA <=> Crotonoyl-CoA. Butanoyl-CoA + FAD <=> FADH2 + Crotonoyl-CoA (R01175, EC 1.3.8.7, 1.3.99.-). Catalysed by acyl-CoA dehydrogenase: LO767_07265, LO767_10075, LO767_16365; acyl-CoA dehydrogenase: LO767_08975.
Step 26: Crotonoyl-CoA <=> (S)-3-Hydroxybutanoyl-CoA. (S)-3-Hydroxybutanoyl-CoA <=> Crotonoyl-CoA + H2O (R03026, EC 4.2.1.17). Catalysed by 3-hydroxyacyl-CoA dehydrogenase / enoyl-CoA hydratase / 3-hydroxybutyryl-CoA epimerase: LO767_13400; 3-hydroxyacyl-CoA dehydrogenase / enoyl-CoA hydratase / 3-hydroxybutyryl-CoA epimerase / enoyl-CoA isomerase: fadB.
Step 27: (S)-3-Hydroxybutanoyl-CoA <=> Acetoacetyl-CoA. (S)-3-Hydroxybutanoyl-CoA + NAD+ <=> Acetoacetyl-CoA + NADH + H+ (R01975, EC 1.1.1.35). Catalysed by 3-hydroxyacyl-CoA dehydrogenase / enoyl-CoA hydratase / 3-hydroxybutyryl-CoA epimerase: LO767_13400; 3-hydroxyacyl-CoA dehydrogenase / enoyl-CoA hydratase / 3-hydroxybutyryl-CoA epimerase / enoyl-CoA isomerase: fadB; 3-hydroxyacyl-CoA dehydrogenase: LO767_15670.
Step 28: Acetoacetyl-CoA <=> Acetyl-CoA. 2 Acetyl-CoA <=> CoA + Acetoacetyl-CoA (R00238, EC 2.3.1.16, 2.3.1.9). Catalysed by acetyl-CoA C-acetyltransferase: LO767_02015, LO767_10125, LO767_13390, LO767_13395; acetyl-CoA acyltransferase: LO767_10125, LO767_04440, fadA, LO767_17225.

Reaction sequence 3 (genes listed for only part of it):
Step 1: Catechol <=> 2-Hydroxymuconate semialdehyde. Catechol + Oxygen <=> 2-Hydroxymuconate semialdehyde (R00816, EC 1.13.11.2). Catalysed by catechol 2,3-dioxygenase: LO767_17655.
Step 2: 2-Hydroxymuconate semialdehyde <=> 2-Hydroxymuconate. 2-Hydroxymuconate semialdehyde + NAD+ + H2O <=> 2-Hydroxymuconate + NADH + H+ (R02762, EC 1.2.1.85). Catalysed by aminomuconate-semialdehyde/2-hydroxymuconate-6-semialdehyde dehydrogenase: LO767_17660.
Step 3: 2-Hydroxymuconate <=> gamma-Oxalocrotonate (R03966, EC 5.3.2.6). Catalysed by 4-oxalocrotonate tautomerase: xylH (LO767_17690).
Step 4: gamma-Oxalocrotonate <=> 2-Hydroxy-2,4-pentadienoate. gamma-Oxalocrotonate <=> 2-Hydroxy-2,4-pentadienoate + CO2 (R02602, EC 4.1.1.77). Catalysed by 2-oxo-3-hexenedioate decarboxylase: dmpH (LO767_17685).
Alternative to steps 2-4: 2-Hydroxymuconate semialdehyde <=> 2-Hydroxy-2,4-pentadienoate. 2-Hydroxy-2,4-pentadienoate + Formate <=> 2-Hydroxymuconate semialdehyde + H2O (R02604, EC 3.7.1.9). Catalysed by 2-hydroxymuconate-semialdehyde hydrolase: LO767_17665.
Step 5: 2-Hydroxy-2,4-pentadienoate <=> 4-Hydroxy-2-oxopentanoate. 2-Hydroxy-2,4-pentadienoate + H2O <=> 4-Hydroxy-2-oxopentanoate (R02601, EC 4.2.1.80). Catalysed by 2-oxopent-4-enoate/cis-2-oxohex-4-enoate hydratase: dmpE (LO767_17670).
Step 6: 4-Hydroxy-2-oxopentanoate <=> Pyruvate + Acetaldehyde. Acetaldehyde + Pyruvate <=> 4-Hydroxy-2-oxopentanoate (R00750, EC 4.1.3.39). Catalysed by 4-hydroxy 2-oxovalerate aldolase: dmpG (LO767_17680).
Step 7: Acetaldehyde <=> Acetyl-CoA. Acetaldehyde + CoA + NAD+ <=> Acetyl-CoA + NADH + H+ (R00228, EC 1.2.1.10). Catalysed by acetaldehyde dehydrogenase: LO767_17675.
Step 8: New starting compound: 4-Methylcatechol <=> 2-Hydroxy-5-methyl-cis,cis-muconic semialdehyde. 4-Methylcatechol + Oxygen <=> 2-Hydroxy-5-methyl-cis,cis-muconic semialdehyde (R05295, EC 1.13.11.2). Catalysed by catechol 2,3-dioxygenase: LO767_17655.
Step 9: 2-Hydroxy-5-methyl-cis,cis-muconic semialdehyde <=> 2-Hydroxy-5-methyl-cis,cis-muconate. 2-Hydroxy-5-methyl-cis,cis-muconic semialdehyde + NAD+ + H2O <=> 2-Hydroxy-5-methyl-cis,cis-muconate + NADH + H+ (R05353, EC 1.2.1.85). Catalysed by aminomuconate-semialdehyde/2-hydroxymuconate-6-semialdehyde dehydrogenase: LO767_17660.
Step 10: 2-Hydroxy-5-methyl-cis,cis-muconate <=> 2-Oxo-5-methyl-cis-muconate (R05389, EC 5.3.2.6). Catalysed by 4-oxalocrotonate tautomerase: xylH.
Step 11: 2-Oxo-5-methyl-cis-muconate <=> 2-Hydroxy-cis-hex-2,4-dienoate. 2-Oxo-5-methyl-cis-muconate <=> 2-Hydroxy-cis-hex-2,4-dienoate + CO2 (R05374, EC 4.1.1.77). Catalysed by 2-oxo-3-hexenedioate decarboxylase: dmpH.
Alternative to steps 9-11: 2-Hydroxy-5-methyl-cis,cis-muconic semialdehyde <=> 2-Hydroxy-cis-hex-2,4-dienoate. 2-Hydroxy-5-methyl-cis,cis-muconic semialdehyde + H2O <=> Formate + 2-Hydroxy-cis-hex-2,4-dienoate (R05865, EC 3.7.1.9). Catalysed by 2-hydroxymuconate-semialdehyde hydrolase: LO767_17665.
Step 12: 2-Hydroxy-cis-hex-2,4-dienoate <=> 4-Hydroxy-2-oxohexanoic acid. 2-Hydroxy-cis-hex-2,4-dienoate + H2O <=> 4-Hydroxy-2-oxohexanoic acid (R05864, EC 4.2.1.132). Catalysed by 2-oxopent-4-enoate/cis-2-oxohex-4-enoate hydratase: dmpE.
Step 13: 4-Hydroxy-2-oxohexanoic acid <=> Pyruvate + Propanal. Reaction R05298. No gene is listed for this step.
Step 14: Propanal <=> Propanoyl-CoA. Reaction R09097. No gene is listed for this step.

Reaction sequence 4 (genes listed for only part of it):
Step 1: GTP <=> Formamidopyrimidine nucleoside triphosphate. GTP + H2O <=> Formamidopyrimidine nucleoside triphosphate (R00428, EC 3.5.4.16). Catalysed by GTP cyclohydrolase IA: folE (LO767_12775); GTP cyclohydrolase IB: folE2 (LO767_14065).
Step 2: Formamidopyrimidine nucleoside triphosphate <=> 2,5-Diaminopyrimidine nucleoside triphosphate. Formamidopyrimidine nucleoside triphosphate + H2O <=> 2,5-Diaminopyrimidine nucleoside triphosphate + Formate (R05046, EC 3.5.4.16). Catalysed by GTP cyclohydrolase IA: folE; GTP cyclohydrolase IB: folE2.
Step 3: 2,5-Diaminopyrimidine nucleoside triphosphate <=> 2,5-Diamino-6-(5'-triphosphoryl-3',4'-trihydroxy-2'-oxopentyl)-amino-4-oxopyrimidine (R05048, EC 3.5.4.16). Catalysed by GTP cyclohydrolase IA: folE; GTP cyclohydrolase IB: folE2.
Step 4: 2,5-Diamino-6-(5'-triphosphoryl-3',4'-trihydroxy-2'-oxopentyl)-amino-4-oxopyrimidine <=> 7,8-Dihydroneopterin 3'-triphosphate. 7,8-Dihydroneopterin 3'-triphosphate + H2O <=> 2,5-Diamino-6-(5'-triphosphoryl-3',4'-trihydroxy-2'-oxopentyl)-amino-4-oxopyrimidine (R04639, EC 3.5.4.16). Catalysed by GTP cyclohydrolase IA: folE; GTP cyclohydrolase IB: folE2.
Step 5: 7,8-Dihydroneopterin 3'-triphosphate <=> Dihydroneopterin phosphate. Reaction R04638. No gene is listed for this step.
Step 6: Dihydroneopterin phosphate <=> 7,8-Dihydroneopterin. Reaction R04621. No gene is listed for this step.
Alternative to steps 5-6: 7,8-Dihydroneopterin 3'-triphosphate <=> 7,8-Dihydroneopterin. 7,8-Dihydroneopterin 3'-triphosphate + 3 H2O <=> 7,8-Dihydroneopterin + 3 Orthophosphate (R04620, EC 3.1.3.1). Catalysed by alkaline phosphatase D: LO767_06825.
Step 7: 7,8-Dihydroneopterin <=> 6-(Hydroxymethyl)-7,8-dihydropterin. 7,8-Dihydroneopterin <=> Glycolaldehyde + 6-(Hydroxymethyl)-7,8-dihydropterin (R03504, EC 4.1.2.25). Catalysed by 7,8-dihydroneopterin aldolase/epimerase/oxygenase: folB (LO767_00990).
Step 8: 6-(Hydroxymethyl)-7,8-dihydropterin <=> 6-Hydroxymethyl-7,8-dihydropterin diphosphate. ATP + 6-(Hydroxymethyl)-7,8-dihydropterin <=> AMP + 6-Hydroxymethyl-7,8-dihydropterin diphosphate (R03503, EC 2.7.6.3). Catalysed by 2-amino-4-hydroxy-6-hydroxymethyldihydropteridine diphosphokinase: folK (LO767_00995), folK (LO767_13370).
Step 9: From the product of step 7: 6-(Hydroxymethyl)-7,8-dihydropterin <=> Dihydropteroate. 6-(Hydroxymethyl)-7,8-dihydropterin + 4-Aminobenzoate <=> Dihydropteroate + H2O (R03066, EC 2.5.1.15). Catalysed by dihydropteroate synthase: folP (LO767_13545).
Step 10: From the product of step 8: 6-Hydroxymethyl-7,8-dihydropterin diphosphate <=> Dihydropteroate. 6-Hydroxymethyl-7,8-dihydropterin diphosphate + 4-Aminobenzoate <=> Diphosphate + Dihydropteroate (R03067, EC 2.5.1.15). Catalysed by dihydropteroate synthase: folP.
Step 11: Dihydropteroate <=> Dihydrofolate. ATP + Dihydropteroate + L-Glutamate <=> ADP + Orthophosphate + Dihydrofolate (R02237, EC 6.3.2.12, 6.3.2.17). Catalysed by dihydrofolate synthase / folylpolyglutamate synthase: folC (LO767_06105).
Step 12: Dihydrofolate <=> Tetrahydrofolate. Tetrahydrofolate + NAD+ <=> Dihydrofolate + NADH + H+ (R00936, EC 1.5.1.3). Catalysed by dihydrofolate reductase: LO767_01640; dihydromonapterin reductase / dihydrofolate reductase: folM (LO767_12770). Alternatively: Tetrahydrofolate + NADP+ <=> Dihydrofolate + NADPH + H+ (R00939, EC 1.5.1.3). Catalysed by dihydrofolate reductase: LO767_01640; dihydromonapterin reductase / dihydrofolate reductase: folM.

Reaction sequence 5:
Step 1: 5-Phospho-alpha-D-ribose 1-diphosphate + L-Glutamine <=> 5-Phosphoribosylamine. 5-Phosphoribosylamine + Diphosphate + L-Glutamate <=> L-Glutamine + 5-Phospho-alpha-D-ribose 1-diphosphate + H2O (R01072, EC 2.4.2.14). Catalysed by amidophosphoribosyltransferase: purF (LO767_06120).
Step 2: 5-Phosphoribosylamine <=> 5'-Phosphoribosylglycinamide. ATP + 5-Phosphoribosylamine + Glycine <=> ADP + Orthophosphate + 5'-Phosphoribosylglycinamide (R04144, EC 6.3.4.13). Catalysed by phosphoribosylamine---glycine ligase: purD (LO767_11500).
Step 3: 5'-Phosphoribosylglycinamide <=> 5'-Phosphoribosyl-N-formylglycinamide. 10-Formyltetrahydrofolate + 5'-Phosphoribosylglycinamide <=> Tetrahydrofolate + 5'-Phosphoribosyl-N-formylglycinamide (R04325, EC 2.1.2.2). Catalysed by phosphoribosylglycinamide formyltransferase 1: purN (LO767_03875). Alternatively: Formate + ATP + 5'-Phosphoribosylglycinamide <=> ADP + Orthophosphate + 5'-Phosphoribosyl-N-formylglycinamide (R06974, EC 6.3.1.21). Catalysed by phosphoribosylglycinamide formyltransferase 2: purT (LO767_12395).
Step 4: 5'-Phosphoribosyl-N-formylglycinamide <=> 2-(Formamido)-N1-(5'-phosphoribosyl)acetamidine. ATP + 5'-Phosphoribosyl-N-formylglycinamide + L-Glutamine + H2O <=> ADP + Orthophosphate + 2-(Formamido)-N1-(5'-phosphoribosyl)acetamidine + L-Glutamate (R04463, EC 6.3.5.3). Catalysed by phosphoribosylformylglycinamidine synthase: purL (LO767_12495).
Step 5: 2-(Formamido)-N1-(5'-phosphoribosyl)acetamidine <=> Aminoimidazole ribotide. ATP + 2-(Formamido)-N1-(5'-phosphoribosyl)acetamidine <=> ADP + Orthophosphate + Aminoimidazole ribotide (R04208, EC 6.3.3.1). Catalysed by phosphoribosylformylglycinamidine cyclo-ligase: purM (LO767_03880).

Name of this pathway: Metabolic pathways - Halopseudomonas aestusnigri
KEGG pathway haes01100
Class: Pathway map
